One subsystem of SRR9222458.asm1 (Gibbons-Lab/2021_microbiome_course_data), a genome-scale metabolic model of an organism or community that the file does not name: 28 reactions and 2 genes.
The model file names no subsystems; reactions are grouped by the subsystem or pathway that their identifiers have in BiGG, VMH, KEGG or MetaCyc, so a group may be only a fragment of its pathway.

1. 2 5 diketo D gluconate transport via diffusion  extracellular to periplasm
   2,5-diketo-D-gluconate [extracellular space] <-> 2,5-diketo-D-gluconate [periplasm]

2. 3OXOADPt LPAREN ex RPAREN
   3-Oxoadipate [extracellular space] <-> 3-Oxoadipate [periplasm]

3. 4 Oxopentanoate transport via diffusion
   4 Oxopentanoate [extracellular space] <-> 4 Oxopentanoate [periplasm]

4. Ampicilin transport  extracellular
   Ampicillin [extracellular space] <-> Ampicillin [periplasm]

5. Chloramphenicol transport via TolC system
   Chloramphenicol [periplasm] + H+ [periplasm] -> Chloramphenicol [extracellular space] + H+ [cytosol]
   Genes: k141_132_12 or k141_157_43

6. D ornithine transport via diffusion  extracellular to periplasm
   D-Ornithine [extracellular space] <-> D-Ornithine [periplasm]

7. D valine transport via diffusion  extracellular to periplasm
   D Valine [extracellular space] <-> D Valine [periplasm]

8. Ferric-dicitrate transport via ton system (extracellular)
   Fe(III)dicitrate [extracellular space] + H+ [periplasm] -> Fe(III)dicitrate [periplasm] + H+ [cytosol]

9. Fe-enterobactin transport via ton system (extracellular)
   Fe-enterobactin [extracellular space] + H+ [periplasm] -> Fe-enterobactin [periplasm] + H+ [cytosol]

10. S 3 Hydroxyacetylthio acid transport diffusion C40  extracellularperiplasm
   3 Hydroxy 4 acetylthiobutanoic acid [periplasm] <-> 3 Hydroxy 4 acetylthiobutanoic acid [extracellular space]

11. Bicarbonate transport via diffusion (extracellular to periplasm)
   Bicarbonate [extracellular space] <-> Bicarbonate [periplasm]

12. Linoleic acid  n C182  transport periplasm
   Linoleic acid (all cis C18:2) n-6 [extracellular space] -> Linoleic acid (all cis C18:2) n-6 [periplasm]

13. Maltohexaose transport via diffusion (extracellular to periplasm) irreversible
   Maltohexaose [extracellular space] -> Maltohexaose [periplasm]

14. MaltoseMaltotriose transport via diffusion (extracellular to periplasm) irreversible
   Maltose [extracellular space] -> Maltose [periplasm]

15. 1-O-methyl-Beta-D-glucuronate via diffusion (extracellular)
   1-O-methyl-Beta-D-glucuronate [extracellular space] <-> 1-O-methyl-Beta-D-glucuronate [periplasm]

16. M xylene  outer membrane porin transport
   M-Xylene [extracellular space] <-> M-Xylene [periplasm]

17. Nitrogen exchange, diffusion (extra-organism to periplasm)
   Nitrogen [extracellular space] <-> Nitrogen [periplasm]

18. 6E  Octadec 6 enoic acid transport via facilitated irreversible diffusion  extracellular to periplasm
   Petroselaidic acid [extracellular space] -> Petroselaidic acid [periplasm]

19. P xylene  outer membrane porin transport
   P-methyltoluene [extracellular space] <-> P-methyltoluene [periplasm]

20. R 3 Hydroxy acid transport diffusion C141  extracellularperiplasm
   3 hydroxy cis myristol 7 en [periplasm] <-> 3 hydroxy cis myristol 7 en [extracellular space]

21. R 3 Hydroxy acid transport diffusion C90  extracellular to periplasm
   3 hydroxynonanoic acid [periplasm] <-> 3 hydroxynonanoic acid [extracellular space]

22. R 3 Hydroxyacetylthio acid transport diffusion C60  extracellularperiplasm
   3 Hydroxy 6acetylthiohexanoic acid [periplasm] <-> 3 Hydroxy 6acetylthiohexanoic acid [extracellular space]

23. Salmochelin S4 Fe III transport via ton system extracellular
   H+ [periplasm] + Salmochelin-S4-Fe-III [extracellular space] -> H+ [cytosol] + Salmochelin-S4-Fe-III [periplasm]

24. Trinitrotoluene transport via diffusion  extracellular to periplasm  irreversible
   2 4 6 Trinitrotoluene [extracellular space] -> 2 4 6 Trinitrotoluene [periplasm]

25. Toluene  outer membrane porin transport
   Toluene [extracellular space] <-> Toluene [periplasm]

26. Tetracycline transport via TolC system
   H+ [periplasm] + Tetracycline [periplasm] -> H+ [cytosol] + Tetracycline [extracellular space]
   Genes: k141_132_12 or k141_157_43

27. Novobiocin transport via diffusion (extracellular to periplasm)
   Novobiocin [extracellular space] <-> Novobiocin [periplasm]
   Genes: none (spontaneous)

28. Novobiocin transport via TolC system
   H+ [periplasm] + Novobiocin [periplasm] -> H+ [cytosol] + Novobiocin [extracellular space]
   Genes: k141_132_12

Genes: k141_132_12, k141_157_43

Subsystem: Transport, Outer Membrane